Propanoate metabolism in Priestia megaterium NBRC 15308 = ATCC 14581
Subsystem of KBase model GCF_000832985.1, a genome-scale metabolic model of Priestia megaterium NBRC 15308 = ATCC 14581. It holds 9 reactions and 11 genes.
The model file names no subsystems; reactions are grouped by the subsystem or pathway that their identifiers have in BiGG, VMH, KEGG or MetaCyc, so a group may be only a fragment of its pathway.

reaction | equation | compartment | EC | gene rule | PMID
rxn00671_c0: 2-Methyl-3-oxopropanoate:NAD+ oxidoreductase (CoA-propanoylating) | NAD + CoA + 3-Oxo-2-methylpropanoate ⇌ NADH + CO2 + Propionyl-CoA | cytosol | 1.2.1.27 | (BG04_RS13970 and BG04_RS19730) or BG04_RS06860 | -
rxn00670_c0: propanoyl-CoA:phosphate propanoyltransferase | Phosphate + Propionyl-CoA ⇌ CoA + Propionyl phosphate | cytosol | 2.3.1.-, 2.3.1.222, 2.3.1.8 | BG04_RS11050 | -
rxn00985_c0: ATP:propanoate phosphotransferase | ATP + Propionate ⇌ ADP + Propionyl phosphate | cytosol | 2.7.2.1, 2.7.2.15 | BG04_RS09015 | -
rxn00669_c0: Propanoate:CoA ligase (ADP-forming) | ATP + CoA + Propionate ⇌ ADP + Phosphate + Propionyl-CoA | cytosol | 6.2.1.13 | BG04_RS09105 | -
rxn00748_c0: glycerone-phosphate phosphate-lyase (methylglyoxal-forming) | Glycerone-phosphate → Phosphate + 2-Oxopropanal | cytosol | 4.2.3.3 | BG04_RS18370 | -
rxn00986_c0: ATP:propanoate adenylyltransferase | PPi + Propionyladenylate → ATP + Propionate | cytosol | 6.2.1.1, 6.2.1.17 | BG04_RS09105 | -
rxn00675_c0: Propionyladenylate:CoA propionyltransferase | CoA + Propionyladenylate → AMP + H+ + Propionyl-CoA | cytosol | 6.2.1.1, 6.2.1.17 | BG04_RS09105 | -
rxn03061_c0: (2S,3R)-3-Hydroxybutane-1,2,3-tricarboxylate hydro-lyase | Methylisocitrate ⇌ H2O + cis-2-Methylaconitate | cytosol | 4.2.1.99 | BG04_RS24665 | -
rxn00990_c0: Acetoacetyl-CoA:acetate CoA-transferase | Acetate + Acetoacetyl-CoA ⇌ Acetyl-CoA + Acetoacetate | cytosol | 2.8.3.-, 2.8.3.8 | BG04_RS02965 and BG04_RS05005 and BG04_RS05010 | -